AGORA2 Campylobacter coli RM2228: Terpenoid backbone biosynthesis
Organism: Campylobacter coli RM2228
15 reactions and 10 genes.

1. 1-deoxy-D-xylulose 5-phosphate synthase, EC 4.1.3.37
   Glyceraldehyde 3-phosphate + H+ + Pyruvate => CO2 + 1-deoxy-D-xylulose 5-phosphate  (cytosol)
   Genes: 306254.7.904.peg

2. 1-deoxy-D-xylulose reductoisomerase, reversible, EC 1.1.1.267
   1-deoxy-D-xylulose 5-phosphate + H+ + NADPH <=> 2-C-methyl-D-erythritol 4-phosphate + NADP+  (cytosol)
   Genes: CCO_RS02090 or dxr [WP_002777756.1]

3. 2-C-methyl-D-erythritol 4-phosphate cytidylyltransferase, EC 2.7.7.60
   2-C-methyl-D-erythritol 4-phosphate + CTP + H+ => 4-(cytidine 5-diphospho)-2-C-methyl-D-erythritol + Diphosphate  (cytosol)
   Genes: CCO_RS08425

4. 4-(cytidine 5-diphospho)-2-C-methyl-D-erythritol kinase, EC 2.7.1.148
   4-(cytidine 5-diphospho)-2-C-methyl-D-erythritol + ATP => 2-phospho-4-(cytidine 5-diphospho)-2-C-methyl-D-erythritol + ADP + H+  (cytosol)
   Genes: CCO_RS03370

5. 2-C-methyl-D-erythritol 2,4-cyclodiphosphate synthase, EC 4.6.1.12
   2-phospho-4-(cytidine 5-diphospho)-2-C-methyl-D-erythritol => 2-C-methyl-D-erythritol 2,4-cyclodiphosphate + CMP  (cytosol)
   Genes: CCO_RS08425

6. 2C-methyl-D-erythritol 2,4 cyclodiphosphate dehydratase, EC 1.17.7.1
   2-C-methyl-D-erythritol 2,4-cyclodiphosphate + NADH => 1-hydroxy-2-methyl-2-(E)-butenyl 4-diphosphate + H2O + NAD+  (cytosol)
   Genes: CCO_RS01180

7. 1-hydroxy-2-methyl-2-(E)-butenyl 4-diphosphate reductase (dmpp), EC 1.17.1.2
   1-hydroxy-2-methyl-2-(E)-butenyl 4-diphosphate + H+ + NADH => Dimethylallyl diphosphate + H2O + NAD+  (cytosol)
   Genes: WP_002776980.1 or CCO_RS00040

8. 4-hydroxy-3-methylbut-2-enyl diphosphate reductase (NADP), reversible, EC 1.17.1.2
   1-hydroxy-2-methyl-2-(E)-butenyl 4-diphosphate + H+ + NADPH <=> Dimethylallyl diphosphate + H2O + NADP+  (cytosol)
   Genes: CCO_RS00040 or WP_002776980.1

9. dimethylallyl-diphosphate:leachianone-G 2-dimethylallyltransferase
   Dimethylallyl diphosphate + Leachianone G <=> Diphosphate + Sophoraflavanone G  (cytosol)
   Genes: CCO_RS05435

10. 1-hydroxy-2-methyl-2-(E)-butenyl 4-diphosphate reductase (ipdp), EC 1.17.1.2
   1-hydroxy-2-methyl-2-(E)-butenyl 4-diphosphate + H+ + NADH => H2O + Isopentenyl diphosphate + NAD+  (cytosol)
   Genes: WP_002776980.1 or CCO_RS00040

11. all-trans-Heptaprenyltransferase, EC 2.5.1.90
   all-trans-Heptaprenyl diphosphate + Isopentenyl diphosphate => all-trans-Octaprenyl diphosphate + Diphosphate  (cytosol)

12. trans-hexaprenyltranstransferase, EC 2.5.1.30
   all-trans-Hexaprenyl diphosphate + Isopentenyl diphosphate => all-trans-Heptaprenyl diphosphate + Diphosphate  (cytosol)

13. Hexaprenyl-pyrophosphate-synthase, EC 2.5.1.83
   Farnesyl diphosphate + 3 Isopentenyl diphosphate => all-trans-Hexaprenyl diphosphate + 3 Diphosphate  (cytosol)

14. isopentenyl-diphosphateNAD(P)+ oxidoreductase, EC 1.17.1.2
   1-hydroxy-2-methyl-2-(E)-butenyl 4-diphosphate + H+ + NADPH => H2O + Isopentenyl diphosphate + NADP+  (cytosol)
   Genes: WP_002776980.1 or CCO_RS00040

15. S-prenyl-L-cysteine:oxygen oxidoreductase
   H2O + O2 + Prenyl-L-cysteine => L-cysteine + Hydrogen peroxide + Prenal  (cytosol)
   Genes: msrA [WP_002776375.1]

Genes: CCO_RS03370, WP_002776980.1, CCO_RS00040, CCO_RS02090, dxr, 306254.7.904.peg, CCO_RS05435, CCO_RS01180, CCO_RS08425, msrA